Pathway: Nucleotide metabolism - Caldimicrobium thiodismutans
KEGG pathway cthi01232
Organism: Caldimicrobium thiodismutans (Prokaryotes > Bacteria > Thermodesulfobacteriota > Caldimicrobium)
Genes are placed on KEGG's reference pathway by orthology. The organism may not use every step.
Class: Pathway map

## Guanine ribonucleotide biosynthesis, IMP => GDP,GTP (module M00050, complete in this genome)
(1) IMP => Xanthosine 5'-phosphate. IMP + NAD+ + H2O <=> Xanthosine 5'-phosphate + NADH + H+ (R01130, EC 1.1.1.205). Catalysed by IMP dehydrogenase: THC_1651.
(2) Xanthosine 5'-phosphate => GMP. ATP + Xanthosine 5'-phosphate + Ammonia <=> AMP + Diphosphate + GMP (R01230, EC 6.3.5.2). Catalysed by GMP synthase (glutamine-hydrolysing): THC_0827. Alternatively: ATP + Xanthosine 5'-phosphate + L-Glutamine + H2O <=> AMP + Diphosphate + GMP + L-Glutamate (R01231, EC 6.3.5.2). Catalysed by GMP synthase (glutamine-hydrolysing): THC_0827.
(3) GMP <=> GDP. ATP + GMP <=> ADP + GDP (R00332, EC 2.7.4.8). Catalysed by guanylate kinase: THC_0338.
(4) GDP <=> GTP. ATP + GDP <=> ADP + GTP (R00330, EC 2.7.4.6). Catalysed by nucleoside-diphosphate kinase: THC_1583.

## Pyrimidine ribonucleotide biosynthesis, UMP => UDP/UTP,CDP/CTP (module M00052, complete in this genome)
(1) UMP <=> UDP. ATP + UMP <=> ADP + UDP (R00158, EC 2.7.4.22). Catalysed by uridylate kinase: THC_0687.
(2) UDP <=> UTP. ATP + UDP <=> ADP + UTP (R00156, EC 2.7.4.6). Catalysed by nucleoside-diphosphate kinase: THC_1583.
(3) UTP => CTP. ATP + UTP + Ammonia <=> ADP + Orthophosphate + CTP (R00571, EC 6.3.4.2). Catalysed by CTP synthase: THC_0023. Alternatively: ATP + UTP + L-Glutamine + H2O <=> ADP + Orthophosphate + CTP + L-Glutamate (R00573, EC 6.3.4.2). Catalysed by CTP synthase: THC_0023.
(4) CTP <=> CDP. ATP + CDP <=> ADP + CTP (R00570, EC 2.7.4.6). Catalysed by nucleoside-diphosphate kinase: THC_1583.

## Adenine ribonucleotide biosynthesis, IMP => ADP,ATP (module M00049, complete in this genome)
(1) IMP => N6-(1,2-Dicarboxyethyl)-AMP. GTP + IMP + L-Aspartate <=> GDP + Orthophosphate + N6-(1,2-Dicarboxyethyl)-AMP (R01135, EC 6.3.4.4). Catalysed by adenylosuccinate synthase: THC_1802.
(2) N6-(1,2-Dicarboxyethyl)-AMP => AMP. N6-(1,2-Dicarboxyethyl)-AMP <=> Fumarate + AMP (R01083, EC 4.3.2.2). Catalysed by adenylosuccinate lyase: THC_0948.
(3) AMP <=> ADP. ATP + AMP <=> 2 ADP (R00127, EC 2.7.4.3). Catalysed by adenylate kinase: THC_1064, THC_1699.
(4) ADP <=> ATP. ATP + NDP <=> ADP + Nucleoside triphosphate (R00331, EC 2.7.4.6). Catalysed by nucleoside-diphosphate kinase: THC_1583.

## Deoxyribonucleotide biosynthesis, ADP/GDP/CDP/UDP => dATP/dGTP/dCTP/dUTP (module M00053, partly present)
(1) ADP => dADP. dADP + Thioredoxin disulfide + H2O <=> Thioredoxin + ADP (R02017, EC 1.17.4.1). Catalysed by ribonucleoside-diphosphate reductase alpha chain: THC_0257.
(2) dADP <=> dATP. ATP + dADP <=> ADP + dATP (R01137, EC 2.7.4.6). Catalysed by nucleoside-diphosphate kinase: THC_1583.
(3) New starting compound: GDP => dGDP. dGDP + Thioredoxin disulfide + H2O <=> GDP + Thioredoxin (R02019, EC 1.17.4.1). Catalysed by ribonucleoside-diphosphate reductase alpha chain: THC_0257.
(4) dGDP <=> dGTP. ATP + dGDP <=> ADP + dGTP (R01857, EC 2.7.4.6). Catalysed by nucleoside-diphosphate kinase: THC_1583.
(5) New starting compound: CDP => dCDP. dCDP + Thioredoxin disulfide + H2O <=> Thioredoxin + CDP (R02024, EC 1.17.4.1). Catalysed by ribonucleoside-diphosphate reductase alpha chain: THC_0257.
(6) dCDP <=> dCTP. ATP + dCDP <=> ADP + dCTP (R02326, EC 2.7.4.6). Catalysed by nucleoside-diphosphate kinase: THC_1583.
(7) New starting compound: UDP <=> dUDP. dUDP + Thioredoxin disulfide + H2O <=> Thioredoxin + UDP (R02018, EC 1.17.4.1). Catalysed by ribonucleoside-diphosphate reductase alpha chain: THC_0257.
(8) dUDP <=> dUTP. ATP + dUDP <=> ADP + dUTP (R02331, EC 2.7.4.6). Catalysed by nucleoside-diphosphate kinase: THC_1583.

## Pyrimidine deoxyribonucleotide biosynthesis, UDP => dTTP (module M00938, partly present)
(1) UDP <=> dUDP. Reaction R02018 (THC_0257), as in step 7 of module M00053.
(2) dUDP <=> dUTP. Reaction R02331 (THC_1583), as in step 8 of module M00053.
(3) dUTP => dUMP. dUTP + H2O <=> dUMP + Diphosphate (R02100, EC 3.6.1.23). Catalysed by dUTP diphosphatase: THC_0277.
(4) dUMP => dTMP. 5,10-Methylenetetrahydrofolate + dUMP + NADPH + H+ <=> Tetrahydrofolate + dTMP + NADP+ (R06613, EC 2.1.1.148). Catalysed by thymidylate synthase (FAD): THC_0276.
(5) dTMP => dTDP. ATP + dTMP <=> ADP + dTDP (R02094, EC 2.7.4.9). Catalysed by dTMP kinase: THC_0238.
(6) dTDP <=> dTTP. ATP + dTDP <=> ADP + dTTP (R02093, EC 2.7.4.6). Catalysed by nucleoside-diphosphate kinase: THC_1583.

## Adenine ribonucleotide degradation, AMP => Urate (module M00958, partly present)
(1) AMP => IMP. Reaction R00181. No gene is listed for this step.
(2) IMP => Inosine. IMP + H2O <=> Inosine + Orthophosphate (R01126, EC 3.1.3.5). Catalysed by 5'/3'-nucleotidase: THC_1226.
(3) From the substrate of step 1: AMP => Adenosine. AMP + H2O <=> Adenosine + Orthophosphate (R00183, EC 3.1.3.5). Catalysed by 5'/3'-nucleotidase: THC_1226.
(4) Adenosine => Inosine. Adenosine + H2O <=> Inosine + Ammonia (R01560, EC 3.5.4.4). Catalysed by purine-nucleoside/S-methyl-5'-thioadenosine phosphorylase / adenosine deaminase: THC_0426.
(5) Inosine <=> Hypoxanthine. Inosine + Orthophosphate <=> Hypoxanthine + alpha-D-Ribose 1-phosphate (R01863, EC 2.4.2.1). Catalysed by purine-nucleoside phosphorylase: THC_0161; purine-nucleoside phosphorylase: THC_0744; purine-nucleoside/S-methyl-5'-thioadenosine phosphorylase / adenosine deaminase: THC_0426.
(6) Hypoxanthine => Xanthine. Reaction R01768 or R01769. No gene is listed for this step.
(7) Xanthine => Urate. Reaction R02103 or R02107. No gene is listed for this step.

## Guanine ribonucleotide degradation, GMP => Urate (module M00959, partly present)
(1) GMP => Guanosine. GMP + H2O <=> Guanosine + Orthophosphate (R01227, EC 3.1.3.5). Catalysed by 5'/3'-nucleotidase: THC_1226.
(2) Guanosine <=> Guanine. Guanosine + Orthophosphate <=> Guanine + alpha-D-Ribose 1-phosphate (R02147, EC 2.4.2.1). Catalysed by purine-nucleoside phosphorylase: THC_0161; purine-nucleoside phosphorylase: THC_0744; purine-nucleoside/S-methyl-5'-thioadenosine phosphorylase / adenosine deaminase: THC_0426.
(3) Guanine => Xanthine. Reaction R01676. No gene is listed for this step.
(4) Xanthine => Urate. Reaction R02103 or R02107. No gene is listed for this step.

## Further reactions
  Hypoxanthine => IMP. IMP + Diphosphate <=> Hypoxanthine + 5-Phospho-alpha-D-ribose 1-diphosphate (R01132, EC 2.4.2.8). Catalysed by hypoxanthine phosphoribosyltransferase: THC_1442.
  dGTP => Deoxyguanosine. dGTP + H2O <=> Deoxyguanosine + Triphosphate (R01856, EC 3.1.5.1). Catalysed by dGTPase: THC_1570.
  dGMP => Deoxyguanosine. dGMP + H2O <=> Deoxyguanosine + Orthophosphate (R01968, EC 3.1.3.5). Catalysed by 5'/3'-nucleotidase: THC_1226.
  Deoxyguanosine <=> Guanine. Deoxyguanosine + Orthophosphate <=> Guanine + 2-Deoxy-D-ribose 1-phosphate (R01969, EC 2.4.2.1). Catalysed by purine-nucleoside phosphorylase: THC_0161; purine-nucleoside phosphorylase: THC_0744.
  Guanine => GMP. GMP + Diphosphate <=> Guanine + 5-Phospho-alpha-D-ribose 1-diphosphate (R01229, EC 2.4.2.8). Catalysed by hypoxanthine phosphoribosyltransferase: THC_1442.
  dGMP <=> dGDP. ATP + dGMP <=> ADP + dGDP (R02090, EC 2.7.4.8). Catalysed by guanylate kinase: THC_0338.
  Uracil => UMP. UMP + Diphosphate <=> Uracil + 5-Phospho-alpha-D-ribose 1-diphosphate (R00966, EC 2.4.2.9). Catalysed by pyrimidine operon attenuation protein / uracil phosphoribosyltransferase: THC_0888.
  UMP => Uridine. UMP + H2O <=> Uridine + Orthophosphate (R00963, EC 3.1.3.5). Catalysed by 5'/3'-nucleotidase: THC_1226.
  CMP => Cytidine. CMP + H2O <=> Cytidine + Orthophosphate (R00511, EC 3.1.3.5). Catalysed by 5'/3'-nucleotidase: THC_1226.
  CMP <=> CDP. ATP + CMP <=> ADP + CDP (R00512, EC 2.7.4.25). Catalysed by CMP/dCMP kinase: THC_0538.
  dCTP => dCMP. dCTP + H2O <=> dCMP + Diphosphate (R01668, EC 3.6.1.65). Catalysed by (d)CTP diphosphatase: THC_0949.
  dCMP => dUMP. dCMP + H2O <=> dUMP + Ammonia (R01663, EC 3.5.4.12). Catalysed by dCMP deaminase: THC_0003.
  dUMP => dUDP. ATP + dUMP <=> ADP + dUDP (R02098, EC 2.7.4.9). Catalysed by dTMP kinase: THC_0238.
  dUMP => Deoxyuridine. dUMP + H2O <=> Deoxyuridine + Orthophosphate (R02102, EC 3.1.3.5). Catalysed by 5'/3'-nucleotidase: THC_1226.
  dCMP => Deoxycytidine. dCMP + H2O <=> Deoxycytidine + Orthophosphate (R01664, EC 3.1.3.5). Catalysed by 5'/3'-nucleotidase: THC_1226.
  dCMP <=> dCDP. ATP + dCMP <=> ADP + dCDP (R01665, EC 2.7.4.25). Catalysed by CMP/dCMP kinase: THC_0538.
  dTMP => Thymidine. dTMP + H2O <=> Thymidine + Orthophosphate (R01569, EC 3.1.3.5). Catalysed by 5'/3'-nucleotidase: THC_1226.
  dTTP => dTMP. dTTP + H2O <=> dTMP + Diphosphate (R11323, EC 3.6.1.9). Catalysed by nucleoside triphosphate diphosphatase: THC_0562.
  Adenosine <=> Adenine. Adenosine + Orthophosphate <=> Adenine + alpha-D-Ribose 1-phosphate (R01561, EC 2.4.2.1). Catalysed by purine-nucleoside phosphorylase: THC_0161; purine-nucleoside phosphorylase: THC_0744; purine-nucleoside/S-methyl-5'-thioadenosine phosphorylase / adenosine deaminase: THC_0426.
  Xanthine => Xanthosine 5'-phosphate. Xanthosine 5'-phosphate + Diphosphate <=> Xanthine + 5-Phospho-alpha-D-ribose 1-diphosphate (R02142, EC 2.4.2.8). Catalysed by hypoxanthine phosphoribosyltransferase: THC_1442.
  Xanthosine 5'-phosphate => Xanthosine. Xanthosine 5'-phosphate + H2O <=> Xanthosine + Orthophosphate (R02719, EC 3.1.3.5). Catalysed by 5'/3'-nucleotidase: THC_1226.
  Xanthosine <=> Xanthine. Xanthosine + Orthophosphate <=> Xanthine + alpha-D-Ribose 1-phosphate (R02297, EC 2.4.2.1). Catalysed by purine-nucleoside phosphorylase: THC_0161; purine-nucleoside phosphorylase: THC_0744.
  ATP => AMP. ATP + H2O <=> AMP + Diphosphate (R00087, EC 3.6.1.9). Catalysed by nucleoside triphosphate diphosphatase: THC_0562.
  GTP => GMP. GTP + H2O <=> GMP + Diphosphate (R00426, EC 3.6.1.9). Catalysed by nucleoside triphosphate diphosphatase: THC_0562.
  UTP => UMP. UTP + H2O <=> UMP + Diphosphate (R00662, EC 3.6.1.9). Catalysed by nucleoside triphosphate diphosphatase: THC_0562.
  CTP => CMP. CTP + H2O <=> CMP + Diphosphate (R00515, EC 3.6.1.65, 3.6.1.9). Catalysed by nucleoside triphosphate diphosphatase: THC_0562; (d)CTP diphosphatase: THC_0949.
  XTP => Xanthosine 5'-phosphate. XTP + H2O <=> Xanthosine 5'-phosphate + Diphosphate (R02720, EC 3.6.1.66). Catalysed by XTP/dITP diphosphohydrolase: THC_0427.
  dIDP <=> dITP. ATP + dIDP <=> ADP + dITP (R03530, EC 2.7.4.6). Catalysed by nucleoside-diphosphate kinase: THC_1583.
  dITP => 2'-Deoxyinosine 5'-phosphate. dITP + H2O <=> 2'-Deoxyinosine 5'-phosphate + Diphosphate (R03531, EC 3.6.1.66). Catalysed by XTP/dITP diphosphohydrolase: THC_0427.
  2'-Deoxyinosine 5'-phosphate => Deoxyinosine. 2'-Deoxyinosine 5'-phosphate + H2O <=> Deoxyinosine + Orthophosphate (R12958, EC 3.1.3.5). Catalysed by 5'/3'-nucleotidase: THC_1226.
  Deoxyinosine <=> Hypoxanthine. Deoxyinosine + Orthophosphate <=> Hypoxanthine + 2-Deoxy-D-ribose 1-phosphate (R02748, EC 2.4.2.1). Catalysed by purine-nucleoside phosphorylase: THC_0161; purine-nucleoside phosphorylase: THC_0744.
  IDP <=> ITP. ATP + IDP <=> ADP + ITP (R00722, EC 2.7.4.6). Catalysed by nucleoside-diphosphate kinase: THC_1583.
  dAMP <=> dADP. ATP + dAMP <=> ADP + dADP (R01547, EC 2.7.4.3). Catalysed by adenylate kinase: THC_1064, THC_1699.
  dAMP => Deoxyadenosine. dAMP + H2O <=> Deoxyadenosine + Orthophosphate (R02088, EC 3.1.3.5). Catalysed by 5'/3'-nucleotidase: THC_1226.
  Deoxyadenosine <=> Adenine. Deoxyadenosine + Orthophosphate <=> Adenine + 2-Deoxy-D-ribose 1-phosphate (R02557, EC 2.4.2.1). Catalysed by purine-nucleoside phosphorylase: THC_0161; purine-nucleoside phosphorylase: THC_0744.

## Modules complete in this genome
  Adenine ribonucleotide biosynthesis, IMP => ADP,ATP (M00049)
  Guanine ribonucleotide biosynthesis, IMP => GDP,GTP (M00050)
  Pyrimidine ribonucleotide biosynthesis, UMP => UDP/UTP,CDP/CTP (M00052)
